Reactions with no subsystem in Escherichia coli str. K-12 substr. MG1655
Subsystem of EX_glc__D_e10.0-EX_ade_e8.33Context_Model (extrevaro/e-merlin), a genome-scale metabolic model of Escherichia coli str. K-12 substr. MG1655. It holds 1 reaction and 4 genes.

reaction | equation | compartment | EC | gene rule | PMID
Glutaredoxin reductase | Glutaredoxin (oxidized) + 2 Reduced glutathione => Glutaredoxin (reduced) + Oxidized glutathione | cytosol | 1.8.4.2 | grxA or grxB or grxD or grxC | -

Genes: grxA, grxB, grxD, grxC